AGORA 1.03 Varibaculum cambriense DSM 15806: Thiamine metabolism
Organism: Varibaculum cambriense DSM 15806
4 reactions and 5 genes.

1. thiazole phosphate synthesis
   ATP + L-cysteine + 1-deoxy-D-xylulose 5-phosphate + L-tyrosine => 4-Hydroxy-benzyl alcohol + 4-Methyl-5-(2-phosphoethyl)-thiazole + L-alanine + AMP + carbon dioxide + Water + proton + Diphosphate  (cytosol)
   Genes: g.207318.CDS.661 and unknown gene and g.207318.CDS.1419 and unknown genes

2. Thiamin Pyrophosphokinase (Ec 2.7.6.2)
   ATP + Thiamin => AMP + proton + Thiamine diphosphate  (cytosol)
   Genes: unknown gene

3. thiaminase, EC 3.5.99.2
   Water + Thiamin => 4-Amino-5-hydroxymethyl-2-methylpyrimidine + 4-Methyl-5-(2-hydroxyethyl)-thiazole + proton  (cytosol)
   Genes: g.207318.CDS.1660 or g.207318.CDS.787

4. thiamine-phosphate kinase, EC 2.7.4.16
   ATP + Thiamin monophosphate => ADP + Thiamine diphosphate  (cytosol)
   Genes: g.207318.CDS.684

Genes: g.207318.CDS.661, g.207318.CDS.1419, g.207318.CDS.1660, g.207318.CDS.787, g.207318.CDS.684